One subsystem of OptFlux repository model iLB1027_lipid, a genome-scale metabolic model of an organism that the file does not name: 3 reactions and 3 genes.
The model file names no subsystems; reactions are grouped by the subsystem or pathway that their identifiers have in BiGG, VMH, KEGG or MetaCyc, so a group may be only a fragment of its pathway.

1. HMG CoA Reductase, EC 1.1.1.34
   2 H+ + (S)-3-Hydroxy-3-methylglutaryl-CoA + 2 NADPH → 2 NADP+ + (R)-Mevalonate + CoA  (cytoplasm)
   Genes: G_307410

2. 5-phosphomevalonate kinase, EC 2.7.4.2
   ATP + (R)-5-Phosphomevalonate → ADP + (R)-5-Phosphomevalonate  (cytoplasm)
   Genes: G_307701

3. Diphosphomevalonate decarboxylase, EC 4.1.1.33
   ATP + (R)-5-Phosphomevalonate → Isopentenyl diphosphate + CO2 + ADP + Phosphate  (cytoplasm)
   Genes: G_304129

Genes: G_304129, G_307410, G_307701

Subsystem: Sterol Biosynthesis